De Novo Triacylglycerol Biosynthesis TG(20:1(11Z)/22:6(4Z,7Z,10Z,13Z,16Z,19Z)/22:2(13Z,16Z)) (SMP0022985, PW023860)

Organism: Homo sapiens
Category: Metabolite Pathway / Metabolic

Reactions and transport
1. NADH + Dihydroxyacetone phosphate + Hydrogen Ion => NAD + Glycerol 3-phosphate; enzyme: Glycerol-3-phosphate dehydrogenase [NAD(+)], cytoplasmic (GPD1)
2. Gondoyl-CoA + Glycerol 3-phosphate => Coenzyme A + LPA(20:1(11Z)/0:0); enzyme: Glycerol-3-phosphate acyltransferase 1, mitochondrial (GPAM)
3. Docosahexaenoyl-CoA + LPA(20:1(11Z)/0:0) => Coenzyme A + PA(20:1(11Z)/22:6(4Z,7Z,10Z,13Z,16Z,19Z)); enzyme: 1-acyl-sn-glycerol-3-phosphate acyltransferase alpha (AGPAT1)
4. Water + PA(20:1(11Z)/22:6(4Z,7Z,10Z,13Z,16Z,19Z)) => DG(20:1(11Z)/22:6(4Z,7Z,10Z,13Z,16Z,19Z)/0:0) + Phosphate; enzyme: Phosphatidate phosphatase LPIN1 (LPIN1)
5. DG(20:1(11Z)/22:6(4Z,7Z,10Z,13Z,16Z,19Z)/0:0) + Docosadienoyl-CoA => Coenzyme A + TG(20:1(11Z)/22:6(4Z,7Z,10Z,13Z,16Z,19Z)/22:2(13Z,16Z)); enzyme: Diacylglycerol O-acyltransferase 1 (DGAT1)

Linked pathways
Glycolysis via Dihydroxyacetone phosphate

Proteins
Glycerol-3-phosphate acyltransferase 1, mitochondrial (GPAM, Q9HCL2); Glycerol-3-phosphate dehydrogenase [NAD(+)], cytoplasmic (GPD1, P21695); 1-acyl-sn-glycerol-3-phosphate acyltransferase alpha (AGPAT1, Q99943); Diacylglycerol O-acyltransferase 1 (DGAT1, O75907); Phosphatidate phosphatase LPIN1 (LPIN1, Q14693)

Metabolites
Coenzyme A; DG(20:1(11Z)/22:6(4Z,7Z,10Z,13Z,16Z,19Z)/0:0); Dihydroxyacetone phosphate; Docosadienoyl-CoA; Docosahexaenoyl-CoA; Glycerol 3-phosphate; Gondoyl-CoA; Hydrogen Ion; LPA(20:1(11Z)/0:0); NAD; NADH; PA(20:1(11Z)/22:6(4Z,7Z,10Z,13Z,16Z,19Z)); Phosphate; TG(20:1(11Z)/22:6(4Z,7Z,10Z,13Z,16Z,19Z)/22:2(13Z,16Z)); Water

Description
A triglyceride (TG, triacylglycerol, TAG, or triacylglyceride) is an ester derived from glycerol and three fatty acids. Triglycerides are the main constituents of body fat in humans and other animals, as well as vegetable fat. They are also present in the blood to enable the bidirectional transference of adipose fat and blood glucose from the liver, and are a major component of human skin oils. (Wikipedia) De novo biosynthesis of triglycerides is also known as the phosphatidic acid pathway, and it is mainly associated with the liver and adipose tissue. All membrane-localized enzymes are coloured dark green in the image. First, dihydroxyacetone phosphate (or glycerone phosphate) from glycolysis is used by the cytosolic enzyme glycerol-3-phosphate dehydrogenase [NAD(+)] to synthesize sn-glycerol 3-phosphate. Second, the mitochondrial outer membrane enzyme glycerol-3-phosphate acyltransferase esterifies an acyl-group to the sn-1 position of sn-glycerol 3-phosphate to form 1-acyl-sn-glycerol 3-phosphate (lysophosphatidic acid or LPA). The next three steps are localized to the endoplasmic reticulum membrane. The enzyme 1-acyl-sn-glycerol-3-phosphate acyltransferase converts LPA into phosphatidic acid (1,2-diacyl-sn-glycerol 3-phosphate) by esterifying an acyl-group to the sn-2 position of the glycerol backbone. Next, magnesium-dependent phosphatidate phosphatase catalyzes the conversion of phosphatidic acid into diacylglycerol. Last, the enzyme diacylglycerol O-acyltransferase synthesizes triacylglycerol from diacylglycerol and a fatty acyl-CoA.

References
PMID 18238778, PMID 21873652, PMID 16214399, PMID 8944226, PMID 24549054, PMID 7772607, PMID 14702039, PMID 17974005